One subsystem of Hyphomicrobium-nitrativorans (paromita98/RECONSTRUCTION-OF-GENOME-SCALE-METABOLIC-MODEL), a genome-scale metabolic model of Hyphomicrobium nitrativorans: 3 reactions and 1 gene.

1. S-Adenosyl-L-methionine:uroporphyrin-III C-methyltransferase, EC 2.1.1.107
   2 S-Adenosyl-L-methionine + UroporphyrinogenIII <-> H+ + 2 S-Adenosyl-homocysteine + Precorrin 2  (cytosol)
   Genes: NC_022997_1_1499902_1500603
   KEGG R03194; MetaNetX MNXR105137

2. S-adenosyl-L-methionine:uroporphyrinogen-III C-methyltransferase, EC 2.1.1.107
   S-Adenosyl-L-methionine + UroporphyrinogenIII <-> H+ + S-Adenosyl-homocysteine + Precorrin 1  (cytosol)
   Genes: NC_022997_1_1499902_1500603
   KEGG R07237; MetaNetX MNXR110922

3. S-adenosyl-L-methionine:precorrin-1 C-methyltransferase, EC 2.1.1.107
   S-Adenosyl-L-methionine + Precorrin 1 <-> S-Adenosyl-homocysteine + Precorrin 2  (cytosol)
   Genes: NC_022997_1_1499902_1500603
   KEGG R07238; MetaNetX MNXR110923

Subsystem: siroheme biosynthesis